Fatty acid synthesis in an organism or community that the file does not name
Subsystem of 504 (emmaatlls/git_repository_emma), a genome-scale metabolic model of an organism or community that the file does not name. It holds 3 reactions and 3 genes.
The model file names no subsystems; reactions are grouped by the subsystem or pathway that their identifiers have in BiGG, VMH, KEGG or MetaCyc, so a group may be only a fragment of its pathway.

- Acetyl-CoA + 23 H+ + 8 Malonyl CoA + 16 NADPH => 8 CO2 + 9 CoA + 7 H2O + 16 NADP+ + Octadecanoate (n-C18:0) in the cytosol. B-ketoacyl synthetase (octadecanoate) (EC 2.3.1.41), encoded by (BJFLDI_05581 and BJFLDI_05582) or (BJFLDI_01498 and BJFLDI_05581 and BJFLDI_05582).
- Acetyl-CoA + 22 H+ + 8 Malonyl CoA + 15 NADPH => 8 CO2 + 9 CoA + 7 H2O + 15 NADP+ + Octadecenoate (n-C18:1) in the cytosol. B-ketoacyl synthetase (n-C18:1), encoded by (BJFLDI_05581 and BJFLDI_05582) or (BJFLDI_01498 and BJFLDI_05581 and BJFLDI_05582).
- Acetyl-CoA + 19 H+ + 7 Malonyl CoA + 13 NADPH => 7 CO2 + 8 CoA + 6 H2O + Hexadecenoate (n-C16:1) + 13 NADP+ in the cytosol. B-ketoacyl synthetase (n-C16:1), encoded by (BJFLDI_05581 and BJFLDI_05582) or (BJFLDI_01498 and BJFLDI_05581 and BJFLDI_05582).